Path2Models BMID000000141991: Pyrimidine metabolism
Organism: Bacillus cereus (strain B4264)
77 reactions and 87 genes.
The model assigns no subsystems; reactions are grouped by the KEGG pathway of their KEGG reaction, so a group may be only a fragment of its pathway. Arrows are two-way because the pipeline did not curate directions.

- UDP + ADP <=> ATP + UMP(2-) in the intracellular. ATP:UMP phosphotransferase (EC 2.7.4.14, 2.7.4.22, 2.7.4.25, 2.7.4.4), encoded by BCB4264_A1808 or BCB4264_A3923 or BCB4264_A1552 or MetaCyc_GI1K_1792_MONOMER or MetaCyc_GI1K_3893_MONOMER or MetaCyc_GI1K_1539_MONOMER.
- uracil + 5-phosphoribosyl diphosphate <=> diphosphate(3-) + UMP(2-) in the intracellular. UMP:diphosphate phospho-alpha-D-ribosyltransferase (EC 2.4.2.9), encoded by BCB4264_A3991 or BCB4264_A5437 or MetaCyc_GI1K_3958_MONOMER or MetaCyc_GI1K_5388_MONOMER.
- orotate + 5-phosphoribosyl diphosphate <=> diphosphate(3-) + orotidine 5'-phosphate(3-) in the intracellular. Orotidine-5'-phosphate:diphosphate phospho-alpha-D-ribosyl-transferase (EC 2.4.2.10), encoded by BCB4264_A3980 or MetaCyc_GI1K_3949_MONOMER.
- H(+) + orotidine 5'-phosphate(3-) <=> CO(2) + UMP(2-) in the intracellular. orotidine-5'-phosphate carboxy-lyase (UMP-forming) (EC 4.1.1.23), encoded by BCB4264_A3981 or MetaCyc_GI1K_3950_MONOMER.
- H(+) + ADP + UMP(2-) <=> uridine + ATP in the intracellular. ATP:uridine 5'-phosphotransferase (EC 2.7.1.48), encoded by BCB4264_A3008 or BCB4264_A3064 or BCB4264_A4500 or MetaCyc_GI1K_2983_MONOMER or MetaCyc_GI1K_3039_MONOMER or MetaCyc_GI1K_4458_MONOMER.
- 2 H(+) + UDP + UMP(2-) <=> UTP (3-) + uridine in the intracellular. UTP:uridine 5'-phosphotransferase (EC 2.7.1.48), encoded by BCB4264_A3008 or BCB4264_A3064 or BCB4264_A4500.
- H(+) + uridine + GTP <=> H(+) + GDP(2-) + UMP(2-) in the intracellular. GTP:uridine 5'-phosphotransferase (EC 2.7.1.48), encoded by BCB4264_A3008 or BCB4264_A3064 or BCB4264_A4500 or MetaCyc_GI1K_2983_MONOMER or MetaCyc_GI1K_3039_MONOMER or MetaCyc_GI1K_4458_MONOMER.
- H(+) + cytidine + GTP <=> H(+) + GDP(2-) + CMP in the intracellular. GTP:cytidine 5'-phosphotransferase (EC 2.7.1.-, 2.7.1.48), encoded by BCB4264_A3008 or BCB4264_A3064 or BCB4264_A4500.
- 2 H(+) + UMP(2-) + IDP <=> uridine + ITP(3-) in the intracellular. ITP:uridine 5'-phosphotransferase (EC 2.7.1.48), encoded by BCB4264_A3008 or BCB4264_A3064 or BCB4264_A4500.
- 2 H(+) + CMP + IDP <=> cytidine + ITP(3-) in the intracellular. ITP:cytidine 5'-phosphotransferase (EC 2.7.1.48), encoded by BCB4264_A3008 or BCB4264_A3064 or BCB4264_A4500.
- H(+) + CMP + ADP <=> ATP + cytidine in the intracellular. ATP:cytidine 5'-phosphotransferase (EC 2.7.1.-, 2.7.1.48, 2.7.1.76), encoded by BCB4264_A3008 or BCB4264_A3064 or BCB4264_A4500.
- 2 H(+) + UDP + CMP <=> UTP (3-) + cytidine in the intracellular. UTP:cytidine 5'-phosphotransferase (EC 2.7.1.48), encoded by BCB4264_A3008 or BCB4264_A3064 or BCB4264_A4500.
- H(+) + CMP + dADP <=> dATP + cytidine in the intracellular. dATP:cytidine 5'-phosphotransferase (EC 2.7.1.48), encoded by BCB4264_A3008 or BCB4264_A3064 or BCB4264_A4500.
- 2 H(+) + CMP + dGDP <=> cytidine + dGTP(3-) in the intracellular. dGTP:cytidine 5'-phosphotransferase (EC 2.7.1.48), encoded by BCB4264_A3008 or BCB4264_A3064 or BCB4264_A4500.
- 2 H(+) + dTDP + CMP <=> cytidine + dTTP(3-) in the intracellular. dTTP:cytidine 5'-phosphotransferase (EC 2.7.1.48), encoded by BCB4264_A3008 or BCB4264_A3064 or BCB4264_A4500.
- 2 H(+) + CMP + dCDP <=> cytidine + dCTP(3-) in the intracellular. dCTP:cytidine 5'-phosphotransferase (EC 2.7.1.48), encoded by BCB4264_A3008 or BCB4264_A3064 or BCB4264_A4500.
- 2 H(+) + CMP + dUDP <=> cytidine + dUTP(3-) in the intracellular. dUTP:cytidine 5'-phosphotransferase (EC 2.7.1.48), encoded by BCB4264_A3008 or BCB4264_A3064 or BCB4264_A4500.
- H2O + CMP <=> cytidine + phosphate in the intracellular. Cytidine-5'-monophosphate phosphohydrolase (EC 3.1.3.1, 3.1.3.2, 3.1.3.5), encoded by BCB4264_A3149 or BCB4264_A4210.
- H(+) + H2O + cytidine <=> NH4(+) + uridine in the intracellular. Cytidine aminohydrolase (EC 3.5.4.5), encoded by BCB4264_A1898 or BCB4264_A4418 or MetaCyc_GI1K_1880_MONOMER or MetaCyc_GI1K_4376_MONOMER.
- 2 H(+) + CTP(3-) + ADP + phosphate <=> UTP (3-) + NH4(+) + ATP in the intracellular. UTP:ammonia ligase (ADP-forming) (EC 6.3.4.2), encoded by BCB4264_A5461.
- H(+) + H2O + dCMP(2-) <=> NH4(+) + dUMP in the intracellular. dCMP aminohydrolase (EC 3.5.4.12, 3.5.4.14), encoded by BCB4264_A4446.
- dUDP + ADP <=> dUMP + ATP in the intracellular. ATP:dUMP phosphotransferase (EC 2.7.4.14, 2.7.4.22, 2.7.4.25, 2.7.4.4, 2.7.4.9, 2.7.4.-), encoded by BCB4264_A0035.
- H(+) + dUMP + ADP <=> ATP + 2'-deoxyuridine in the intracellular. ATP:deoxyuridine 5'-phosphotransferase (EC 2.7.1.21, 2.7.1.76), encoded by BCB4264_A5453 or MetaCyc_GI1K_5404_MONOMER.
- H(+) + H2O + 2'-deoxycytidine <=> NH4(+) + 2'-deoxyuridine in the intracellular. Deoxycytidine aminohydrolase (EC 3.5.4.14, 3.5.4.5), encoded by BCB4264_A1898 or BCB4264_A4418.
- 2'-deoxyuridine + phosphate <=> uracil + 2-deoxy-alpha-D-ribose 1-phosphate(2-) in the intracellular. deoxyuridine:orthophosphate 2-deoxy-D-ribosyltransferase (EC 2.4.2.1, 2.4.2.2, 2.4.2.23, 2.4.2.4), encoded by BCB4264_A1518 or BCB4264_A4196 or MetaCyc_GI1K_1879_MONOMER or MetaCyc_GI1K_4157_MONOMER.
- thymidine + phosphate <=> thymine + 2-deoxy-alpha-D-ribose 1-phosphate(2-) in the intracellular. thymidine:phosphate deoxy-alpha-D-ribosyltransferase (EC 2.4.2.2, 2.4.2.4), encoded by MetaCyc_GI1K_1879_MONOMER or MetaCyc_GI1K_4157_MONOMER.
- uridine + phosphate <=> uracil + alpha-D-ribose 1-phosphate(2-) in the intracellular. Uridine:phosphate alpha-D-ribosyltransferase (EC 2.4.2.2, 2.4.2.3), encoded by MetaCyc_GI1K_1879_MONOMER or MetaCyc_GI1K_4157_MONOMER.
- cytidine + phosphate <=> alpha-D-ribose 1-phosphate(2-) + cytosine in the intracellular. Cytidine:orthophosphate alpha-D-ribosyltransferase (EC 2.4.2.2), encoded by BCB4264_A1897 or BCB4264_A4195.
- H2O + cytidine <=> beta-D-ribose + cytosine in the intracellular. Cytidine ribohydrolase (EC 3.2.2.1, 3.2.2.3, 3.2.2.8), encoded by BCB4264_A1897 or BCB4264_A4195.
- H(+) + H2O + cytosine <=> NH4(+) + uracil in the intracellular. Cytosine aminohydrolase (EC 3.5.4.1), no gene assigned.
- H(+) + H2O + dCTP(3-) <=> NH4(+) + dUTP(3-) in the intracellular. dCTP aminohydrolase (EC 3.5.4.13, 3.5.4.14), no gene assigned.
- 2 H(+) + dUDP + UMP(2-) <=> uridine + dUTP(3-) in the intracellular. dUTP:uridine 5'-phosphotransferase (EC 2.7.1.48), encoded by BCB4264_A3008 or BCB4264_A3064 or BCB4264_A4500.
- thioredoxin disulfide + H2O + dUTP(3-) <=> UTP (3-) + thioredoxin in the intracellular. 2'-Deoxyuridine 5'-triphosphate:oxydized-thioredoxin 2'-oxidoreductase (EC 1.17.4.2), encoded by BCB4264_A3711.
- thioredoxin + UDP <=> thioredoxin disulfide + H2O + dUDP in the intracellular. 2'-Deoxyuridine 5'-diphosphate:oxidized-thioredoxin 2'-oxidoreductase (EC 1.17.4.1), encoded by BCB4264_A1405 or BCB4264_A1406 or MetaCyc_GI1K_1396_MONOMER or MetaCyc_GI1K_1397_MONOMER.
- H(+) + ATP + dUDP <=> dUTP(3-) + ADP in the intracellular. ATP:dUDP phosphotransferase (EC 2.7.4.6), encoded by BCB4264_A1571 or MetaCyc_GI1K_1558_MONOMER.
- H2O + dUTP(3-) <=> H(+) + diphosphate(3-) + dUMP in the intracellular. dUTP nucleotidohydrolase (EC 3.6.1.19, 3.6.1.23), encoded by BCB4264_A4600.
- (6R)-5,10-methylenetetrahydrofolate + dUMP <=> dTMP + dihydrofolate(2-) in the intracellular. 5,10-Methylenetetrahydrofolate:dUMP C-methyltransferase (EC 2.1.1.45), encoded by BCB4264_A2219 or MetaCyc_GI1K_2201_MONOMER.
- dTDP + ADP <=> dTMP + ATP in the intracellular. ATP:dTMP phosphotransferase (EC 2.7.4.12, 2.7.4.9), encoded by BCB4264_A0035 or MetaCyc_GI1K_37_MONOMER.
- H2O + dTMP <=> thymidine + phosphate in the intracellular. Thymidylate 5'-phosphohydrolase (EC 3.1.3.35, 3.1.3.5), encoded by BCB4264_A3149 or BCB4264_A4210.
- H(+) + dTMP + ADP <=> ATP + thymidine in the intracellular. ATP:thymidine 5'-phosphotransferase (EC 2.7.1.21), encoded by BCB4264_A5453 or MetaCyc_GI1K_5404_MONOMER.
- diphosphate(3-) + A 3'-phosphopolynucleotide <=> UTP (3-) + A 3'-phosphopolynucleotide in the intracellular. UTP:RNA uridylyltransferase (EC 2.7.7.48, 2.7.7.52, 2.7.7.6), encoded by BCB4264_A0123 or BCB4264_A0124 or BCB4264_A0158 or BCB4264_A3969 or BCB4264_A5462.
- UDP + A 3'-phosphopolynucleotide <=> A 3'-phosphopolynucleotide + phosphate in the intracellular. polyribonucleotide:phosphate uridylyltransferase (EC 2.7.7.8), encoded by BCB4264_A3905.
- A 3'-phosphopolynucleotide + CTP(3-) <=> diphosphate(3-) + A 3'-phosphopolynucleotide in the intracellular. CTP:RNA cytidylyltransferase (DNA-directed) (EC 2.7.7.48, 2.7.7.6), encoded by BCB4264_A0123 or BCB4264_A0124 or BCB4264_A0158 or BCB4264_A3969 or BCB4264_A5462.
- CDP + A 3'-phosphopolynucleotide <=> A 3'-phosphopolynucleotide + phosphate in the intracellular. polyribonucleotide:phosphate cytidylyltransferase (EC 2.7.7.8), encoded by BCB4264_A3905.
- diphosphate(3-) + DNA <=> dCTP(3-) + DNA in the intracellular. Deoxycytidine triphosphate:DNA deoxynucleotidyltransferase (DNA-directed) (EC 2.7.7.7), encoded by BCB4264_A0002 or BCB4264_A0024 or BCB4264_A0036 or BCB4264_A2706 or BCB4264_A3719 or BCB4264_A3916 or BCB4264_A4442 or BCB4264_A4697 or BCB4264_A4714.
- 2 H(+) + dCDP + UMP(2-) <=> uridine + dCTP(3-) in the intracellular. dCTP:uridine 5'-phosphotransferase (EC 2.7.1.48), encoded by BCB4264_A3008 or BCB4264_A3064 or BCB4264_A4500.
- thioredoxin + CTP(3-) <=> thioredoxin disulfide + H2O + dCTP(3-) in the intracellular. 2'-Deoxyuridine 5'-triphosphate:oxydized-thioredoxin 2'-oxidoreductase (EC 1.17.4.2), encoded by BCB4264_A3711.
- H(+) + ATP + dCDP <=> dCTP(3-) + ADP in the intracellular. ATP:dCDP phosphotransferase (EC 2.7.4.6), encoded by BCB4264_A1571 or MetaCyc_GI1K_1558_MONOMER.
- H(+) + thioredoxin disulfide + NADPH <=> thioredoxin + NADP(+) in the intracellular. NADPH:oxidized-thioredoxin oxidoreductase (EC 1.6.4.5, 1.8.1.9), encoded by BCB4264_A0399 or BCB4264_A1550 or BCB4264_A5066 or BCB4264_A5277 or MetaCyc_GI1K_5230_MONOMER.
- thioredoxin + CDP <=> thioredoxin disulfide + H2O + dCDP in the intracellular. 2'-Deoxycytidine diphosphate:oxidized-thioredoxin 2'-oxidoreductase (EC 1.17.4.1), encoded by BCB4264_A1405 or BCB4264_A1406.
- dCDP + ADP <=> dCMP(2-) + ATP in the intracellular. ATP:dCMP phosphotransferase (EC 2.7.4.14, 2.7.4.25, 2.7.4.-), encoded by BCB4264_A1552 or MetaCyc_GI1K_1539_MONOMER.
- H(+) + dCMP(2-) + ADP <=> ATP + 2'-deoxycytidine in the intracellular. ATP:deoxycitidine 5'-phosphotransferase (EC 2.7.1.145, 2.7.1.21, 2.7.1.74, 2.7.1.76), encoded by BCB4264_A0019.
- H2O + dCMP(2-) <=> 2'-deoxycytidine + phosphate in the intracellular. 2'-Deoxycytidine 5'-monophosphate phosphohydrolase (EC 3.1.3.-, 3.1.3.5), encoded by BCB4264_A3149 or BCB4264_A4210.
- H2O + dCDP <=> H(+) + dCMP(2-) + phosphate in the intracellular. dCDP nucleotidohydrolase (EC 3.6.1.12, 3.6.1.15, 3.6.1.19, 3.6.1.6, 3.6.1.9), encoded by BCB4264_A1552.
- H(+) + dADP + UMP(2-) <=> dATP + uridine in the intracellular. dATP:uridine 5'-phosphotransferase (EC 2.7.1.48), encoded by BCB4264_A3008 or BCB4264_A3064 or BCB4264_A4500.
- 2 H(+) + dGDP + UMP(2-) <=> uridine + dGTP(3-) in the intracellular. dGTP:uridine 5'-phosphotransferase (EC 2.7.1.48), encoded by BCB4264_A3008 or BCB4264_A3064 or BCB4264_A4500.
- 2 H(+) + dTDP + UMP(2-) <=> uridine + dTTP(3-) in the intracellular. dTTP:uridine 5'-phosphotransferase (EC 2.7.1.48), encoded by BCB4264_A3008 or BCB4264_A3064 or BCB4264_A4500.
- diphosphate(3-) + DNA <=> dTTP(3-) + DNA in the intracellular. deoxythymidine triphosphate:DNA deoxynucleotidyltransferase (DNA-directed) (EC 2.7.7.7), encoded by BCB4264_A0002 or BCB4264_A0024 or BCB4264_A0036 or BCB4264_A2706 or BCB4264_A3719 or BCB4264_A3916 or BCB4264_A4442 or BCB4264_A4697 or BCB4264_A4714.
- H(+) + dTDP + ATP <=> dTTP(3-) + ADP in the intracellular. ATP:dTDP phosphotransferase (EC 2.7.4.6), encoded by BCB4264_A1571.
- H2O + UMP(2-) <=> uridine + phosphate in the intracellular. Uridine 5'-monophosphate phosphohydrolase (EC 3.1.3.1, 3.1.3.2, 3.1.3.25, 3.1.3.31, 3.1.3.5, 3.1.4.16), encoded by BCB4264_A3149 or BCB4264_A4210.
- H(+) + diphosphate(3-) + UMP(2-) <=> UTP (3-) + H2O in the intracellular. Uridine triphosphate pyrophosphohydrolase (EC 3.1.3.31, 3.1.4.1, 3.6.1.19, 3.6.1.23, 3.6.1.8, 3.6.1.9), encoded by BCB4264_A4600.
- H(+) + UDP + ATP <=> UTP (3-) + ADP in the intracellular. ATP:UDP phosphotransferase (EC 2.7.4.6), encoded by BCB4264_A1571 or MetaCyc_GI1K_1558_MONOMER.
- 2 H(+) + CTP(3-) + ADP + L-glutamate + phosphate <=> UTP (3-) + H2O + ATP + L-glutamine zwitterion in the intracellular. UTP:L-glutamine amido-ligase (ADP-forming) (EC 6.3.4.2), encoded by BCB4264_A5461 or MetaCyc_GI1K_5412_MONOMER.
- H2O + 2 ATP + L-glutamine zwitterion + bicarbonate <=> 2 H(+) + carbamoyl phosphate(2-) + 2 ADP + L-glutamate + phosphate in the intracellular. hydrogen-carbonate:L-glutamine amido-ligase (ADP-forming, carbamate-phosphorylating) (EC 6.3.5.5), encoded by BCB4264_A3984 or BCB4264_A3985 or MetaCyc_GI1K_3954_MONOMER or MetaCyc_GI1K_3953_MONOMER.
- H(+) + N-carbamoyl-L-aspartate(2-) + phosphate <=> carbamoyl phosphate(2-) + L-aspartate(1-) in the intracellular. carbamoyl-phosphate:L-aspartate carbamoyltransferase (EC 2.1.3.2), encoded by BCB4264_A3987 or MetaCyc_GI1K_3956_MONOMER.
- H(+) + H(+) + UDP + phosphate <=> UTP (3-) + H2O in the intracellular. UTP phosphohydrolase (EC 3.1.3.31, 3.1.3.8, 3.6.1.15, 3.6.1.28, 3.6.1.3, 3.6.1.39, 3.6.1.5, 3.6.1.6, 3.6.1.9, 3.6.3.44, 3.6.4.1, 3.6.4.12, 3.6.4.13, 3.6.4.2, 3.6.4.8, 3.6.4.9), encoded by MetaCyc_GI1K_4557_MONOMER.
- UDP + H2O <=> H(+) + UMP(2-) + phosphate in the intracellular. UDP phosphohydrolase (EC 3.1.3.31, 3.6.1.15, 3.6.1.22, 3.6.1.42, 3.6.1.5, 3.6.1.6, 3.6.1.9, 3.6.4.9), no gene assigned.
- orotate + succinate(2-) <=> (S)-dihydroorotate + fumarate(2-) in the intracellular. (S)-dihydroorotate:fumarate oxidoreductase (EC 1.3.98.1), encoded by BCB4264_A3982 or MetaCyc_GI1K_3951_MONOMER.
- H2O + (S)-dihydroorotate <=> H(+) + N-carbamoyl-L-aspartate(2-) in the intracellular. (S)-dihydroorotate amidohydrolase (EC 3.5.2.3), encoded by BCB4264_A3986 or BCB4264_A4975 or MetaCyc_GI1K_4929_MONOMER or MetaCyc_GI1K_3955_MONOMER.
- orotate + a quinol <=> a quinone + (S)-dihydroorotate in the intracellular. (S)-dihydroorotate:quinone oxidoreductase (EC 1.3.5.2), encoded by BCB4264_A3982.
- H(+) + NADH(2-) + orotate <=> (S)-dihydroorotate + NAD(+) in the intracellular. (S)-dihydroorotate:NAD+ oxidoreductase (EC 1.3.1.14, 1.3.3.2, 1.3.99.11), encoded by BCB4264_A3982 or MetaCyc_GI1K_3952_MONOMER.
- H2O + 2',3'-cyclic UMP <=> H(+) + 3'-UMP in the intracellular. 2',3'-Cyclic UMP 3'-nucleotidohydrolase (EC 3.1.4.16), encoded by BCB4264_A2743 or BCB4264_A3796 or BCB4264_A4233.
- H2O + 2',3'-cyclic CMP <=> H(+) + 3'-CMP in the intracellular. 2',3'-Cyclic CMP 3'-nucleotidohydrolase (EC 3.1.4.16), encoded by BCB4264_A2743 or BCB4264_A3796 or BCB4264_A4233.
- H(+) + CDP + ATP <=> CTP(3-) + ADP in the intracellular. ATP:CDP phosphotransferase (EC 2.7.4.3, 2.7.4.6), encoded by BCB4264_A1571 or MetaCyc_GI1K_1558_MONOMER.
- H2O + CTP(3-) <=> H(+) + CDP + phosphate in the intracellular. CTP phosphohydrolase (EC 3.1.3.2, 3.1.3.8, 3.1.4.16, 3.1.4.37, 3.6.1.15, 3.6.1.28, 3.6.1.3, 3.6.1.5, 3.6.1.6, 3.6.1.9, 3.6.3.44, 3.6.4.1, 3.6.4.12, 3.6.4.13, 3.6.4.2, 3.6.4.8, 3.6.4.9), encoded by MetaCyc_GI1K_4557_MONOMER.
- CDP + ADP <=> ATP + CMP in the intracellular. ATP:CMP phosphotransferase (EC 2.7.4.14, 2.7.4.25, 2.7.4.3), encoded by BCB4264_A1552 or MetaCyc_GI1K_1539_MONOMER.
- H2O + CDP <=> H(+) + CMP + phosphate in the intracellular. CDP phosphohydrolase (EC 3.1.3.2, 3.1.3.31, 3.1.4.16, 3.1.4.37, 3.6.1.15, 3.6.1.5, 3.6.1.6, 3.6.1.9, 3.6.4.9), no gene assigned.